Fatty acid oxidation in an organism or community that the file does not name (part 2 of 3)
Subsystem of Skeletal Muscle ['T3(81400)'] (ACabbia/tissueModels-distance), a genome-scale metabolic model of an organism or community that the file does not name. It holds 433 reactions and 64 genes.
The model file names no subsystems; reactions are grouped by the subsystem or pathway that their identifiers have in BiGG, VMH, KEGG or MetaCyc, so a group may be only a fragment of its pathway.

reaction | equation | compartment | EC | gene rule | PMID
fatty acid beta oxidation(C12:2-->C10:1)m | 2,6-dodecadienoylcoa + coenzyme A(4-) + H2O + NAD(1-) → acetyl-CoA(4-) + cis-dec-4-enoyl-CoA + H+ + NADH(2-) | mitochondrion | - | HGNC:3151 and HGNC:4799 and HGNC:83 | -
RE3626 | cis-dec-4-enoyl-CoA + dioxygen → (2-trans,4-cis)-deca-2,4-dienoyl-CoA + hydrogen peroxide | mitochondrion | - | - | -
reduction(C10:2-->C10:1)m | (2-trans,4-cis)-deca-2,4-dienoyl-CoA + NADPH(4-) → trans-dec-3-enoyl-CoA(4-) + 3 H+ + NADP(3-) | mitochondrion | - | HGNC:2753 | -
fatty acid beta oxidation(C10:1-->C10:2)m | cis-dec-4-enoyl-CoA + FAD → (2-trans,4-cis)-deca-2,4-dienoyl-CoA + FADH2(2-) | mitochondrion | - | HGNC:119 or HGNC:89 | -
isomerization trans(C12:2)m | 4 H+ + (3Z,6Z)-dodecadienoyl-CoA(4-) → (2-trans,6-cis)-dodeca-2,6-dienoyl-CoA | mitochondrion | - | HGNC:2703 | -
Beta oxidation of long chain fatty acid | coenzyme A(4-) + FAD + H2O + gamma-linolenoyl-CoA(4-) + NAD(1-) → acetyl-CoA(4-) + C16:3 fatty acyl-coa, derived from C18:3 + FADH2(2-) + H+ + NADH(2-) | mitochondrion | - | (HGNC:21497 and HGNC:4801 and HGNC:4803) or (HGNC:4801 and HGNC:4803 and HGNC:88) or (HGNC:4801 and HGNC:4803 and HGNC:89) or (HGNC:4801 and HGNC:4803 and HGNC:92) | -
Beta oxidation of long chain fatty acid | C16:3 fatty acyl-coa, derived from C18:3 + coenzyme A(4-) + FAD + H2O + NAD(1-) + NADPH(4-) → acetyl-CoA(4-) + C14:2 fatty acyl-coa, derived from C18:3 + FADH2(2-) + NADH(2-) + NADP(3-) | mitochondrion | - | (HGNC:14601 and HGNC:21497 and HGNC:2753 and HGNC:4801 and HGNC:4803) or (HGNC:14601 and HGNC:2753 and HGNC:4801 and HGNC:4803 and HGNC:88) or (HGNC:14601 and HGNC:2753 and HGNC:4801 and HGNC:4803 and HGNC:89) or (HGNC:14601 and HGNC:2753 and HGNC:4801 and HGNC:4803 and HGNC:92) or (HGNC:21497 and HGNC:2703 and HGNC:2753 and HGNC:4801 and HGNC:4803) or (HGNC:2703 and HGNC:2753 and HGNC:4801 and HGNC:4803 and HGNC:88) or (HGNC:2703 and HGNC:2753 and HGNC:4801 and HGNC:4803 and HGNC:89) or (HGNC:2703 and HGNC:2753 and HGNC:4801 and HGNC:4803 and HGNC:92) | -
Beta oxidation of long chain fatty acid | C14:2 fatty acyl-coa, derived from C18:3 + coenzyme A(4-) + FAD + H2O + NAD(1-) → acetyl-CoA(4-) + C12:2 fatty acyl-coa, derived from C18:3 + FADH2(2-) + H+ + NADH(2-) | mitochondrion | - | (HGNC:21497 and HGNC:4801 and HGNC:4803) or (HGNC:4801 and HGNC:4803 and HGNC:88) or (HGNC:4801 and HGNC:4803 and HGNC:89) or (HGNC:4801 and HGNC:4803 and HGNC:92) | -
Beta oxidation of long chain fatty acid | C12:2 fatty acyl-coa, derived from C18:3 + coenzyme A(4-) + H2O + NAD(1-) → acetyl-CoA(4-) + cis-dec-4-enoyl-CoA + H+ + NADH(2-) | mitochondrion | - | (HGNC:14601 and HGNC:4801 and HGNC:4803) or (HGNC:2703 and HGNC:4801 and HGNC:4803) | -
Beta oxidation of fatty acid | cis-dec-4-enoyl-CoA + coenzyme A(4-) + FAD + H2O + NAD(1-) + NADPH(4-) → acetyl-CoA(4-) + FADH2(2-) + NADH(2-) + NADP(3-) + octanoyl-CoA(4-) | mitochondrion | - | (HGNC:14601 and HGNC:2753 and HGNC:4801 and HGNC:4803 and HGNC:88) or (HGNC:14601 and HGNC:2753 and HGNC:4801 and HGNC:4803 and HGNC:89) or (HGNC:14601 and HGNC:2753 and HGNC:4801 and HGNC:4803 and HGNC:92) or (HGNC:2703 and HGNC:2753 and HGNC:4801 and HGNC:4803 and HGNC:88) or (HGNC:2703 and HGNC:2753 and HGNC:4801 and HGNC:4803 and HGNC:89) or (HGNC:2703 and HGNC:2753 and HGNC:4801 and HGNC:4803 and HGNC:92) | -
Beta oxidation of fatty acid | coenzyme A(4-) + H2O + NAD(1-) + (5Z,8Z,11Z,14Z,17Z)-icosapentaenoyl-CoA(4-) → acetyl-CoA(4-) + H+ + NADH(2-) + (6Z,9Z,12Z,15Z)-octadecatetraenoyl-CoA(4-) | mitochondrion | - | HGNC:89 or HGNC:90 | -
fatty acid beta oxidation(C18:4-->C16:4)m | coenzyme A(4-) + FAD + H2O + NAD(1-) + (6Z,9Z,12Z,15Z)-octadecatetraenoyl-CoA(4-) → 4,7,10,13-hexadecatetraenoylcoa + acetyl-CoA(4-) + FADH2(2-) + H+ + NADH(2-) | mitochondrion | - | HGNC:4801 and HGNC:4803 and HGNC:92 | -
fatty acid beta oxidation(C16:4-->C16:5)m | 4,7,10,13-hexadecatetraenoylcoa + FAD → FADH2(2-) + 2,4,7,10,13-hexadecapentenoylcoa | mitochondrion | - | HGNC:92 | -
fatty acid beta oxidation (C16:5-->C16:4)m | H+ + 2,4,7,10,13-hexadecapentenoylcoa + NADPH(4-) → 3,7,10,13-hexadecatetraenoylcoa + NADP(3-) | mitochondrion | - | HGNC:2753 | -
isomerization(C16:4)m | 3,7,10,13-hexadecatetraenoylcoa → 2,7,10,13-hexadecatetraenoylcoa | mitochondrion | - | HGNC:2703 | -
fatty acid beta oxidation(C16:4-->C14:3)m | 2,7,10,13-hexadecatetraenoylcoa + coenzyme A(4-) + H2O + NAD(1-) → 5,8,11-tetradecatrienoylcoa + acetyl-CoA(4-) + H+ + NADH(2-) | mitochondrion | - | HGNC:4801 and HGNC:4803 | -
fatty acid beta oxidation(C14:3-->C12:3)m | 5,8,11-tetradecatrienoylcoa + coenzyme A(4-) + FAD + H2O + NAD(1-) → 3,6,9-dodecatrienoylcoa + acetyl-CoA(4-) + FADH2(2-) + H+ + NADH(2-) | mitochondrion | - | HGNC:4801 and HGNC:4803 and HGNC:92 | -
isomerization(C12:3)m | 3,6,9-dodecatrienoylcoa → 2,6,9-dodecatrienoylcoa | mitochondrion | - | HGNC:2703 | -
fatty acid beta oxidation(C12:3-->C10:2)m | 2,6,9-dodecatrienoylcoa + coenzyme A(4-) + H2O + NAD(1-) → acetyl-CoA(4-) + 4,7-decadienoylcoa + H+ + NADH(2-) | mitochondrion | - | HGNC:3151 and HGNC:4799 and HGNC:83 | -
fatty acid beta oxidation(C10:2-->C10:3)m | 4,7-decadienoylcoa + FAD → 2,4,7-decatrienoylcoa + FADH2(2-) | mitochondrion | - | HGNC:89 | -
fatty acid beta oxidation(C10:3-->C10:2)m | 2,4,7-decatrienoylcoa + H+ + NADPH(4-) → 3,7-decadienoylcoa + NADP(3-) | mitochondrion | - | HGNC:2753 | -
isomerization(C10:2)m | 3,7-decadienoylcoa → 2,7-decadienoylcoa | mitochondrion | - | HGNC:2703 | -
fatty acid beta oxidation(C10:2-->C8:1)m | 2,7-decadienoylcoa + coenzyme A(4-) + H2O + NAD(1-) → acetyl-CoA(4-) + H+ + NADH(2-) + 5-octenoylcoa | mitochondrion | - | HGNC:3151 and HGNC:4799 and HGNC:83 | -
fatty acid beta oxidation(C8:1-->C6:1)m | coenzyme A(4-) + FAD + H2O + NAD(1-) + 5-octenoylcoa → acetyl-CoA(4-) + FADH2(2-) + H+ + 3-hexenoylcoa + NADH(2-) | mitochondrion | - | HGNC:3151 and HGNC:4799 and HGNC:83 and HGNC:89 | -
isomerization(C6:1)m | 4 H+ + 3-hexenoylcoa → trans-hex-2-enoyl-CoA | mitochondrion | - | HGNC:2703 | -
fatty acid beta oxidation(C6:1-->C4:0)m | coenzyme A(4-) + H2O + trans-hex-2-enoyl-CoA + NAD(1-) → acetyl-CoA(4-) + butyryl-CoA(4-) + 5 H+ + NADH(2-) | mitochondrion | - | HGNC:3151 and HGNC:4799 and HGNC:83 | -
Beta oxidation of fatty acid | coenzyme A(4-) + FAD + H2O + NAD(1-) + (6Z,9Z,12Z,15Z)-octadecatetraenoyl-CoA(4-) → acetyl-CoA(4-) + C16:4 fatty acyl-coa, derived from C18:4 + FADH2(2-) + H+ + NADH(2-) | mitochondrion | - | (HGNC:21497 and HGNC:4801 and HGNC:4803) or (HGNC:4801 and HGNC:4803 and HGNC:88) or (HGNC:4801 and HGNC:4803 and HGNC:89) or (HGNC:4801 and HGNC:4803 and HGNC:92) | -
Beta oxidation of fatty acid | C16:4 fatty acyl-coa, derived from C18:4 + coenzyme A(4-) + FAD + H2O + NAD(1-) + NADPH(4-) → acetyl-CoA(4-) + C14:3 fatty acyl-coa, derived from C18:3 + FADH2(2-) + NADH(2-) + NADP(3-) | mitochondrion | - | (HGNC:14601 and HGNC:21497 and HGNC:2753 and HGNC:4801 and HGNC:4803) or (HGNC:14601 and HGNC:2753 and HGNC:4801 and HGNC:4803 and HGNC:88) or (HGNC:14601 and HGNC:2753 and HGNC:4801 and HGNC:4803 and HGNC:89) or (HGNC:14601 and HGNC:2753 and HGNC:4801 and HGNC:4803 and HGNC:92) or (HGNC:21497 and HGNC:2703 and HGNC:2753 and HGNC:4801 and HGNC:4803) or (HGNC:2703 and HGNC:2753 and HGNC:4801 and HGNC:4803 and HGNC:88) or (HGNC:2703 and HGNC:2753 and HGNC:4801 and HGNC:4803 and HGNC:89) or (HGNC:2703 and HGNC:2753 and HGNC:4801 and HGNC:4803 and HGNC:92) | -
Beta oxidation of fatty acid | C14:3 fatty acyl-coa, derived from C18:3 + coenzyme A(4-) + FAD + H2O + NAD(1-) → acetyl-CoA(4-) + C12:3 fatty acyl-coa, derived from C18:3 + FADH2(2-) + H+ + NADH(2-) | mitochondrion | - | (HGNC:21497 and HGNC:4801 and HGNC:4803) or (HGNC:4801 and HGNC:4803 and HGNC:88) or (HGNC:4801 and HGNC:4803 and HGNC:89) or (HGNC:4801 and HGNC:4803 and HGNC:92) | -
Beta oxidation of fatty acid | C12:3 fatty acyl-coa, derived from C18:3 + coenzyme A(4-) + H2O + NAD(1-) → acetyl-CoA(4-) + C10:2 fatty acyl-coa, derived from C18:3 + H+ + NADH(2-) | mitochondrion | - | (HGNC:14601 and HGNC:4801 and HGNC:4803) or (HGNC:2703 and HGNC:4801 and HGNC:4803) | -
Beta oxidation of fatty acid | C10:2 fatty acyl-coa, derived from C18:3 + coenzyme A(4-) + FAD + H2O + NAD(1-) + NADPH(4-) → acetyl-CoA(4-) + cis-3-octenoyl-CoA(4-) + FADH2(2-) + NADH(2-) + NADP(3-) | mitochondrion | - | (HGNC:14601 and HGNC:2753 and HGNC:4801 and HGNC:4803 and HGNC:88) or (HGNC:14601 and HGNC:2753 and HGNC:4801 and HGNC:4803 and HGNC:89) or (HGNC:14601 and HGNC:2753 and HGNC:4801 and HGNC:4803 and HGNC:92) or (HGNC:2703 and HGNC:2753 and HGNC:4801 and HGNC:4803 and HGNC:88) or (HGNC:2703 and HGNC:2753 and HGNC:4801 and HGNC:4803 and HGNC:89) or (HGNC:2703 and HGNC:2753 and HGNC:4801 and HGNC:4803 and HGNC:92) | -
Beta oxidation of fatty acid | cis-3-octenoyl-CoA(4-) + coenzyme A(4-) + FAD + H2O + NAD(1-) → acetyl-CoA(4-) + (Z)-hex-3-enoyl-CoA(4-) + FADH2(2-) + H+ + NADH(2-) | mitochondrion | - | (HGNC:4801 and HGNC:4803 and HGNC:88) or (HGNC:4801 and HGNC:4803 and HGNC:89) | -
Beta oxidation of fatty acid | (Z)-hex-3-enoyl-CoA(4-) + coenzyme A(4-) + H2O + NAD(1-) → acetyl-CoA(4-) + butyryl-CoA(4-) + H+ + NADH(2-) | mitochondrion | - | (HGNC:14601 and HGNC:4801 and HGNC:4803) or (HGNC:2703 and HGNC:4801 and HGNC:4803) | -
Beta oxidation of long chain fatty acid | (7Z,10Z,13Z,16Z)-docosatetraenoyl-CoA(4-) + coenzyme A(4-) + FAD + H2O + NAD(1-) → acetyl-CoA(4-) + arachidonoyl-CoA(4-) + FADH2(2-) + H+ + NADH(2-) | mitochondrion | - | (HGNC:21497 and HGNC:4801 and HGNC:4803) or (HGNC:30211 and HGNC:4801 and HGNC:4803) or (HGNC:4801 and HGNC:4803 and HGNC:88) or (HGNC:4801 and HGNC:4803 and HGNC:92) | -
Beta oxidation of long chain fatty acid | arachidonoyl-CoA(4-) + coenzyme A(4-) + FAD + H2O + NAD(1-) → acetyl-CoA(4-) + C18:4 fatty acyl-coa + FADH2(2-) + H+ + NADH(2-) | mitochondrion | - | (HGNC:21497 and HGNC:4801 and HGNC:4803) or (HGNC:30211 and HGNC:4801 and HGNC:4803) or (HGNC:4801 and HGNC:4803 and HGNC:88) or (HGNC:4801 and HGNC:4803 and HGNC:92) | -
Beta oxidation of long chain fatty acid | C18:4 fatty acyl-coa + coenzyme A(4-) + H2O + NAD(1-) → acetyl-CoA(4-) + C16:3 fatty acyl-coa, derived from C18:3 + H+ + NADH(2-) | mitochondrion | - | (HGNC:14601 and HGNC:4801 and HGNC:4803) or (HGNC:2703 and HGNC:4801 and HGNC:4803) | -
Beta oxidation of fatty acid | 2 coenzyme A(4-) + docosa-4,7,10,13,16-pentaenoyl coenzyme A + 2 H2O + 2 NAD(1-) → 2 acetyl-CoA(4-) + 2 H+ + gamma-linolenoyl-CoA(4-) + 2 NADH(2-) | mitochondrion | - | HGNC:89 or HGNC:90 | -
Beta oxidation of long chain fatty acid | coenzyme A(4-) + docosa-4,7,10,13,16-pentaenoyl coenzyme A + H2O + NAD(1-) + dioxygen → acetyl-CoA(4-) + hydrogen peroxide + H+ + NADH(2-) + (5Z,8Z,11Z,14Z,17Z)-icosapentaenoyl-CoA(4-) | mitochondrion | - | HGNC:89 or HGNC:90 | -
fatty acid beta oxidation(C20:5-->C18:5)m | coenzyme A(4-) + FAD + H2O + NAD(1-) + (5Z,8Z,11Z,14Z,17Z)-icosapentaenoyl-CoA(4-) → 3,6,9,12,15-octadecapentenoylcoa + acetyl-CoA(4-) + FADH2(2-) + H+ + NADH(2-) | mitochondrion | - | HGNC:4801 and HGNC:4803 and HGNC:92 | -
isomerization(C18:5)m | 3,6,9,12,15-octadecapentenoylcoa → 2,6,9,12,15-octadecapentenoylcoa | mitochondrion | - | HGNC:2703 | -
fatty acid beta oxidation(C18:5-->C16:4)m | 2,6,9,12,15-octadecapentenoylcoa + coenzyme A(4-) + H2O + NAD(1-) → 4,7,10,13-hexadecatetraenoylcoa + acetyl-CoA(4-) + H+ + NADH(2-) | mitochondrion | - | HGNC:4801 and HGNC:4803 and HGNC:92 | -
Beta oxidation of fatty acid | coenzyme A(4-) + FAD + H2O + NAD(1-) + (5Z,8Z,11Z,14Z,17Z)-icosapentaenoyl-CoA(4-) → acetyl-CoA(4-) + C18:5 fatty acyl-coa, derived from C20:5 + FADH2(2-) + H+ + NADH(2-) | mitochondrion | - | (HGNC:21497 and HGNC:4801 and HGNC:4803) or (HGNC:30211 and HGNC:4801 and HGNC:4803) or (HGNC:4801 and HGNC:4803 and HGNC:88) or (HGNC:4801 and HGNC:4803 and HGNC:92) | -
Beta oxidation of fatty acid | C18:5 fatty acyl-coa, derived from C20:5 + coenzyme A(4-) + H2O + NAD(1-) → acetyl-CoA(4-) + C16:4 fatty acyl-coa, derived from C18:4 + H+ + NADH(2-) | mitochondrion | - | (HGNC:14601 and HGNC:4801 and HGNC:4803) or (HGNC:2703 and HGNC:4801 and HGNC:4803) | -
Beta oxidation of long chain fatty acid | docosahexaenoyl-CoA(4-) + coenzyme A(4-) + FAD + H2O + NAD(1-) + NADPH(4-) → acetyl-CoA(4-) + FADH2(2-) + NADH(2-) + NADP(3-) + (5Z,8Z,11Z,14Z,17Z)-icosapentaenoyl-CoA(4-) | mitochondrion | - | (HGNC:14601 and HGNC:21497 and HGNC:2753 and HGNC:4801 and HGNC:4803) or (HGNC:14601 and HGNC:2753 and HGNC:30211 and HGNC:4801 and HGNC:4803) or (HGNC:14601 and HGNC:2753 and HGNC:4801 and HGNC:4803 and HGNC:88) or (HGNC:14601 and HGNC:2753 and HGNC:4801 and HGNC:4803 and HGNC:92) or (HGNC:21497 and HGNC:2703 and HGNC:2753 and HGNC:4801 and HGNC:4803) or (HGNC:2703 and HGNC:2753 and HGNC:30211 and HGNC:4801 and HGNC:4803) or (HGNC:2703 and HGNC:2753 and HGNC:4801 and HGNC:4803 and HGNC:88) or (HGNC:2703 and HGNC:2753 and HGNC:4801 and HGNC:4803 and HGNC:92) | -
Octanoyl-CoA:L-carnitine O-octanoyltransferase EC:2.3.1.137 | O-octanoyl-L-carnitine + coenzyme A(4-) → (R)-carnitine + octanoyl-CoA(4-) | mitochondrion | - | - | -
Hexanoyl-CoA:acetyl-CoA C-acyltransferase Fatty acid elongation in mitochondria / Fatty acid metabolism EC:2.3.1.16 | 3-oxooctanoyl-CoA + coenzyme A(4-) → acetyl-CoA(4-) + 4 H+ + hexanoyl-CoA(4-) | mitochondrion | - | (HGNC:4803 and HGNC:82) or (HGNC:4803 and HGNC:83) | -
hexanoyl(n-C6:0)-CoA transport | hexanoyl-CoA(4-) [mitochondrion] → hexanoyl-CoA(4-) [cytoplasm] | several | - | HGNC:2690 | -
Beta oxidation of med/long chain fatty acid | coenzyme A(4-) + FAD + H2O + hexanoyl-CoA(4-) + NAD(1-) → acetyl-CoA(4-) + butyryl-CoA(4-) + FADH2(2-) + H+ + NADH(2-) | mitochondrion | - | (HGNC:4801 and HGNC:4803 and HGNC:88) or (HGNC:4801 and HGNC:4803 and HGNC:89) or (HGNC:4801 and HGNC:4803 and HGNC:90) or (HGNC:4801 and HGNC:4803 and HGNC:91) | -
fatty acid beta oxidation(C11-->C9)m | coenzyme A(4-) + FAD + H2O + 3 H+ + NAD(1-) + undecanoylcoa → acetyl-CoA(4-) + FADH2(2-) + NADH(2-) + nonanoyl-CoA | mitochondrion | - | HGNC:3151 and HGNC:4799 and HGNC:83 and HGNC:89 | -
fatty acid beta oxidation(C9-->C7)m | coenzyme A(4-) + FAD + H2O + NAD(1-) + nonanoyl-CoA → acetyl-CoA(4-) + FADH2(2-) + H+ + heptanoyl-CoA + NADH(2-) | mitochondrion | - | HGNC:3151 and HGNC:4799 and HGNC:83 and HGNC:89 | -
fatty acid beta oxidation(C7-->C5)m | coenzyme A(4-) + FAD + H2O + heptanoyl-CoA + NAD(1-) → acetyl-CoA(4-) + FADH2(2-) + H+ + NADH(2-) + pentanoyl-CoA | mitochondrion | - | HGNC:3151 and HGNC:4799 and HGNC:83 and HGNC:89 | -
fatty acid beta oxidation(C5-->C3)m | coenzyme A(4-) + FAD + H2O + NAD(1-) + pentanoyl-CoA → acetyl-CoA(4-) + FADH2(2-) + 5 H+ + NADH(2-) + propionyl-CoA(4-) | mitochondrion | - | HGNC:3151 and HGNC:4799 and HGNC:83 and HGNC:90 | -
fatty acid beta oxidation(C12:1-->C10:1)m | coenzyme A(4-) + 5-dodecenoylcoa + FAD + H2O + NAD(1-) → acetyl-CoA(4-) + trans-dec-3-enoyl-CoA(4-) + FADH2(2-) + H+ + NADH(2-) | mitochondrion | - | HGNC:3151 and HGNC:4799 and HGNC:83 and HGNC:89 | -
fatty acid beta oxidation(C13-->C11)m | coenzyme A(4-) + FAD + H2O + NAD(1-) + tridecanoylcoa → acetyl-CoA(4-) + FADH2(2-) + H+ + NADH(2-) + undecanoylcoa | mitochondrion | - | HGNC:4801 and HGNC:4803 and HGNC:92 | -
fatty acid beta oxidation(C14:1-->C12:1)m | coenzyme A(4-) + FAD + H2O + NAD(1-) + 7-tetradecenoylcoa → acetyl-CoA(4-) + 5-dodecenoylcoa + FADH2(2-) + H+ + NADH(2-) | mitochondrion | - | HGNC:4801 and HGNC:4803 and HGNC:92 | -
fatty acid beta oxidation(C15-->C13)m | coenzyme A(4-) + FAD + H2O + NAD(1-) + pentadecanoyl Coenzyme A → acetyl-CoA(4-) + FADH2(2-) + H+ + NADH(2-) + tridecanoylcoa | mitochondrion | - | HGNC:4801 and HGNC:4803 and HGNC:92 | -
fatty acid beta oxidation(C16:2-->C14:2)m | coenzyme A(4-) + FAD + H2O + 7,10-hexadecadienoylcoa + NAD(1-) → acetyl-CoA(4-) + FADH2(2-) + H+ + NADH(2-) + (3E,5Z)-tetradecadienoyl-CoA(4-) | mitochondrion | - | HGNC:4801 and HGNC:4803 and HGNC:92 | -
fatty acid beta oxidation(C16:3-->C14:3)m | coenzyme A(4-) + FAD + H2O + 7,10,13-hexadecatrienoylcoa + NAD(1-) → 5,8,11-tetradecatrienoylcoa + acetyl-CoA(4-) + FADH2(2-) + H+ + NADH(2-) | mitochondrion | - | HGNC:4801 and HGNC:4803 and HGNC:92 | -
fatty acid beta oxidation(C18:2-->C16:2)m | coenzyme A(4-) + FAD + H2O + linoleoyl-CoA + NAD(1-) → acetyl-CoA(4-) + FADH2(2-) + H+ + 7,10-hexadecadienoylcoa + NADH(2-) | mitochondrion | - | HGNC:4801 and HGNC:4803 and HGNC:92 | -
fatty acid beta oxidation(C18:3-->C16:3)m | coenzyme A(4-) + FAD + H2O + alpha-linolenoyl-CoA + NAD(1-) → acetyl-CoA(4-) + FADH2(2-) + H+ + 7,10,13-hexadecatrienoylcoa + NADH(2-) | mitochondrion | - | HGNC:4801 and HGNC:4803 and HGNC:92 | -
fatty acid beta oxidation (C18:4-->C16:3)m | 2,6,9,12-octadecatetraenoylcoa + coenzyme A(4-) + H2O + NAD(1-) → 4,7,10-hexadecatrienoylcoa + acetyl-CoA(4-) + H+ + NADH(2-) | mitochondrion | - | HGNC:4801 and HGNC:4803 | -
fatty acid beta oxidation(C20:4-->C18:4)m | coenzyme A(4-) + 5,8,11,14-eicosatetraenoylcoa + FAD + H2O + NAD(1-) → 3,6,9,12-octadecatetraenoylcoa + acetyl-CoA(4-) + FADH2(2-) + H+ + NADH(2-) | mitochondrion | - | HGNC:4801 and HGNC:4803 and HGNC:92 | -
isomerization of (C18:4)m | 3,6,9,12-octadecatetraenoylcoa → 2,6,9,12-octadecatetraenoylcoa | mitochondrion | - | HGNC:2703 | -
fatty acid beta oxidation(C22:5-->C20:4)m | 2,7,10,13,16-docosapentenoylcoa + coenzyme A(4-) + H2O + NAD(1-) → acetyl-CoA(4-) + 5,8,11,14-eicosatetraenoylcoa + H+ + NADH(2-) | mitochondrion | - | HGNC:4801 and HGNC:4803 | -
fatty acid beta oxidation(C22:6-->C20:5)m | 2,7,10,13,16,19-docosahexenoylcoa + coenzyme A(4-) + H2O + NAD(1-) → acetyl-CoA(4-) + H+ + NADH(2-) + (5Z,8Z,11Z,14Z,17Z)-icosapentaenoyl-CoA(4-) | mitochondrion | - | HGNC:4801 and HGNC:4803 and HGNC:92 | -
fatty acid beta oxidation trans(C16:2-->C14:2)m | coenzyme A(4-) + FAD + H2O + NAD(1-) + trans7,10-hexadecadienoylcoa → acetyl-CoA(4-) + FADH2(2-) + H+ + NADH(2-) + (3E,5Z)-tetradecadienoyl-CoA(4-) | mitochondrion | - | HGNC:4801 and HGNC:4803 and HGNC:92 | -
fatty acid beta oxidation trans(C18:2-->C16:2)m | coenzyme A(4-) + FAD + H2O + linoelaidyl coenzyme A + NAD(1-) → acetyl-CoA(4-) + FADH2(2-) + H+ + NADH(2-) + trans7,10-hexadecadienoylcoa | mitochondrion | - | HGNC:4801 and HGNC:4803 and HGNC:92 | -
fatty acid beta oxidation(C16:2-->C16:2OH)m | FAD + H2O + trans7,10-hexadecadienoylcoa → 3-hydroxy trans7,10-hexadecadienoylcoa + FADH2(2-) | mitochondrion | - | HGNC:4801 and HGNC:92 | -
transport of 3-hydroxy trans7,10-hexadecadienoylcoa from mitochondria into cytosol | 3-hydroxy trans7,10-hexadecadienoylcoa [mitochondrion] ⇌ 3-hydroxy trans7,10-hexadecadienoylcoa [cytoplasm] | several | - | HGNC:2690 | -
Beta oxidation of fatty acid | C10:1 fatty acyl-coa, derived from C18:2 + coenzyme A(4-) + FAD + H2O + NAD(1-) + NADPH(4-) → acetyl-CoA(4-) + FADH2(2-) + NADH(2-) + NADP(3-) + octanoyl-CoA(4-) | mitochondrion | - | (HGNC:14601 and HGNC:2753 and HGNC:4801 and HGNC:4803 and HGNC:88) or (HGNC:14601 and HGNC:2753 and HGNC:4801 and HGNC:4803 and HGNC:89) or (HGNC:14601 and HGNC:2753 and HGNC:4801 and HGNC:4803 and HGNC:92) or (HGNC:2703 and HGNC:2753 and HGNC:4801 and HGNC:4803 and HGNC:88) or (HGNC:2703 and HGNC:2753 and HGNC:4801 and HGNC:4803 and HGNC:89) or (HGNC:2703 and HGNC:2753 and HGNC:4801 and HGNC:4803 and HGNC:92) | -
(S)-Hydroxyoctanoyl-CoA hydro-lyase Fatty acid elongation in mitochondria / Fatty acid metabolism EC:4.2.1.17 | trans-oct-2-enoyl-CoA + H2O → (S)-3-hydroxyoctanoyl-CoA | mitochondrion | - | HGNC:3151 and HGNC:3247 and HGNC:4801 | -
(S)-Hydroxyoctanoyl-CoA:NAD+ oxidoreductase Fatty acid elongation in mitochondria / Fatty acid metabolism EC:1.1.1.211 | (S)-3-hydroxyoctanoyl-CoA + NAD(1-) → 3-oxooctanoyl-CoA + H+ + NADH(2-) | mitochondrion | - | HGNC:4799 or (HGNC:4801 and HGNC:4803) | -
RE2999 | trans-2-cis,cis-5,8-tetradecatrienoyl-CoA ⇌ (3E,5Z,8Z)-tetradecatrienoyl-CoA | mitochondrion | - | HGNC:14601 or HGNC:2703 or HGNC:3247 | -
RE3000 | (3E,5Z,8Z)-tetradecatrienoyl-CoA ⇌ trans-2-cis,cis-4,8-tetradecatrienoyl-CoA | mitochondrion | - | HGNC:3149 | -
RE2998 | cis,cis-myristo-5,8-dienoyl-CoA + dioxygen → trans-2-cis,cis-5,8-tetradecatrienoyl-CoA + hydrogen peroxide | mitochondrion | - | HGNC:119 | -
RE2992 | 3Z,7Z,10Z-hexadecatrienoyl-CoA ⇌ trans,cis,cis-2,7,10-hexadecatrienoyl-CoA | mitochondrion | - | HGNC:14601 or HGNC:2703 or HGNC:3247 | -
fatty acid beta oxidation(C14:1-->C14:1OH)m | FAD + H2O + 7-tetradecenoylcoa → 3-hydroxy tetradecenoyl-7-coa + FADH2(2-) | mitochondrion | - | HGNC:4801 and HGNC:92 | -
transport of 3-hydroxytetradecenoyl coa from mitochondria into cytosol | 3-hydroxy tetradecenoyl-7-coa [mitochondrion] ⇌ 3-hydroxy tetradecenoyl-7-coa [cytoplasm] | several | - | HGNC:2690 | -
(5-Glutamyl)-peptide:amino-acid 5-glutamyltransferase Arachidonic acid metabolism EC:2.3.2.2 | H2O + leukotriene C4(2-) ⇌ L-glutamate(1-) + leukotriene D4 | cytoplasm | 3.4.19.14 | HGNC:4250 or HGNC:4251 or HGNC:4260 or HGNC:26891 or HGNC:4259 or HGNC:16437 or HGNC:18596 or HGNC:33426 | -
(S)-3-Hydroxyhexadecanoyl-CoA:NAD+ oxidoreductase Fatty acid elongation in mitochondria / Fatty acid metabolism EC:1.1.1.35 EC:1.1.1.211 | (S)-3-hydroxypalmitoyl-CoA(4-) + NAD(1-) → 3-oxopalmitoyl-CoA(4-) + H+ + NADH(2-) | peroxisome | - | HGNC:3247 or HGNC:5213 | -
RE0512 | (3S)-3-hydroxylinoleoyl-CoA + NAD(1-) ⇌ 3-oxolinoleoyl-CoA + H+ + NADH(2-) | peroxisome | - | HGNC:3247 or HGNC:5213 | -
RE1531 | 3-oxolinoleoyl-CoA + coenzyme A(4-) ⇌ cis,cis-palmito-7,10-dienoyl-CoA + acetyl-CoA(4-) | peroxisome | - | HGNC:82 | -
RE1517 | cis,cis-palmito-7,10-dienoyl-CoA + FAD ⇌ trans,cis,cis-2,7,10-hexadecatrienoyl-CoA + FADH2(2-) | peroxisome | - | - | -
RE1522 | trans,cis,cis-2,7,10-hexadecatrienoyl-CoA + H2O ⇌ (3S)-3-hydroxy-cis,cis-palmito-7,10-dienoyl-CoA | peroxisome | - | HGNC:3247 | -
RE1525 | (3S)-3-hydroxy-cis,cis-palmito-7,10-dienoyl-CoA + NAD(1-) ⇌ 3-oxo-cis,cis-7,10-hexadecadienoyl-CoA + H+ + NADH(2-) | peroxisome | - | HGNC:3247 or HGNC:5213 | -
RE1532 | 3-oxo-cis,cis-7,10-hexadecadienoyl-CoA + coenzyme A(4-) ⇌ cis,cis-myristo-5,8-dienoyl-CoA + acetyl-CoA(4-) | peroxisome | - | HGNC:82 | -
RE1518 | cis,cis-myristo-5,8-dienoyl-CoA + FAD ⇌ trans-2-cis,cis-5,8-tetradecatrienoyl-CoA + FADH2(2-) | peroxisome | - | - | -
RE1521 | trans-2-cis,cis-5,8-tetradecatrienoyl-CoA + H2O ⇌ 3(S)-hydroxy-5Z,8Z-tetradecadienoyl-CoA | peroxisome | - | HGNC:3247 | -
RE1526 | 3(S)-hydroxy-5Z,8Z-tetradecadienoyl-CoA + NAD(1-) ⇌ 3-oxo-cis,cis-5,8-tetradecadienoyl-CoA + H+ + NADH(2-) | peroxisome | - | HGNC:3247 or HGNC:5213 | -
RE1533 | 3-oxo-cis,cis-5,8-tetradecadienoyl-CoA + coenzyme A(4-) + 4 H+ ⇌ (3Z,6Z)-dodecadienoyl-CoA + acetyl-CoA(4-) | peroxisome | - | HGNC:82 | -
RE1573 | (3Z,6Z)-dodecadienoyl-CoA ⇌ (2-trans,6-cis)-dodeca-2,6-dienoyl-CoA | peroxisome | - | HGNC:14601 or HGNC:5213 | -
RE1520 | H2O + (2-trans,6-cis)-dodeca-2,6-dienoyl-CoA ⇌ (3S)-3-hydroxydodec-cis-6-enoyl-CoA + 4 H+ | peroxisome | - | HGNC:3247 | -
RE1527 | (3S)-3-hydroxydodec-cis-6-enoyl-CoA + NAD(1-) ⇌ 3-oxolaur-6-cis-enoyl-CoA + H+ + NADH(2-) | peroxisome | - | HGNC:3247 or HGNC:5213 | -
RE1534 | 3-oxolaur-6-cis-enoyl-CoA + coenzyme A(4-) + 4 H+ ⇌ acetyl-CoA(4-) + cis-dec-4-enoyl-CoA | peroxisome | - | HGNC:82 | -
RE2988 | 3-oxo-dihomo-gama-linolenoyl-CoA + coenzyme A(4-) ⇌ acetyl-CoA(4-) + gamma-linolenoyl-CoA(4-) | peroxisome | - | HGNC:82 | -
RE2989 | 3-oxo-6Z,9Z,12Z-octadecatrienoyl-CoA + coenzyme A(4-) ⇌ 4Z,7Z,10Z-hexadecatrienoyl-CoA + acetyl-CoA(4-) | peroxisome | - | HGNC:82 | -
RE2994 | 4Z,7Z,10Z-hexadecatrienoyl-CoA + dioxygen → 2E,4Z,7Z,10Z-hexadecatetraenoyl-CoA + hydrogen peroxide | peroxisome | - | HGNC:119 or HGNC:120 or HGNC:121 | -
RE2993 | 2E,4Z,7Z,10Z-hexadecatetraenoyl-CoA + H+ + NADPH(4-) ⇌ 3Z,7Z,10Z-hexadecatrienoyl-CoA + NADP(3-) | peroxisome | - | HGNC:2754 | -
RE2992 | 3Z,7Z,10Z-hexadecatrienoyl-CoA ⇌ trans,cis,cis-2,7,10-hexadecatrienoyl-CoA | peroxisome | - | HGNC:14601 or HGNC:3247 | -
RE2996 | 2-trans-cis,cis,cis,cis-4,8,11,14-eicosapentaenoyl-CoA + H+ + NADPH(4-) ⇌ trans-3-cis-8,11,14-eicosatetraenoyl-CoA + NADP(3-) | peroxisome | - | HGNC:2754 | -
RE3002 | trans-2-cis,cis,cis-8,11,14-eicosatetraenoyl-CoA ⇌ trans-3-cis-8,11,14-eicosatetraenoyl-CoA | peroxisome | - | HGNC:14601 or HGNC:3247 | -
fatty acid alpha oxidation(2-Hydroxyphytanoyl-CoA)(nadp)x | H2O + NADP(3-) + 2-hydroxyphytanoyl-CoA(4-) → formyl-CoA(4-) + 2 H+ + NADPH(4-) + pristanic acid | peroxisome | - | HGNC:17856 and HGNC:403 | -
fatty acid beta oxidation(C10:2-->C10:1)x | (2-trans,4-cis)-deca-2,4-dienoyl-CoA + NADPH(4-) → trans-dec-3-enoyl-CoA(4-) + 3 H+ + NADP(3-) | peroxisome | - | HGNC:2754 | -
isomerization(C10:1)x | trans-dec-3-enoyl-CoA(4-) → trans-dec-2-enoyl-CoA(4-) | peroxisome | - | HGNC:14601 or HGNC:3247 | -
fatty acid beta oxidation(C10:1-->C8:0)x | coenzyme A(4-) + trans-dec-2-enoyl-CoA(4-) + H2O + NAD(1-) → acetyl-CoA(4-) + H+ + NADH(2-) + octanoyl-CoA(4-) | peroxisome | - | HGNC:3247 and HGNC:5213 and HGNC:82 | -
RE3158 | 3-oxo-all-cis-6,9,12,15,18-tetracosapentaenoyl-CoA + coenzyme A(4-) ⇌ Adrenoyl-CoA + acetyl-CoA(4-) | peroxisome | - | HGNC:82 | -
RE2987 | 3(S)-hydroxy-dihomo-gama-linolenoyl-CoA + NAD(1-) ⇌ 3-oxo-dihomo-gama-linolenoyl-CoA + H+ + NADH(2-) | peroxisome | - | HGNC:3247 or HGNC:5213 | -
RE2991 | 3(S)-hydroxy-6Z,9Z,12Z-octadecatrienoyl-CoA + NAD(1-) ⇌ 3-oxo-6Z,9Z,12Z-octadecatrienoyl-CoA + H+ + NADH(2-) | peroxisome | - | HGNC:3247 or HGNC:5213 | -
RE3076 | H2O + NAD(1-) + Pristanal c ⇌ 2 H+ + NADH(2-) + pristanic acid | peroxisome | - | - | -
RE3082 | 3(R)-hydroxy-pristanoyl-CoA + NAD(1-) ⇌ 3-oxopristanoyl-CoA(4-) + H+ + NADH(2-) | peroxisome | - | HGNC:3247 or HGNC:5213 | -
RE3156 | 3(S)-hydroxy-tetracosa-6,9,12,15,18-all-cis-pentaenoyl-CoA + NAD(1-) ⇌ 3-oxo-all-cis-6,9,12,15,18-tetracosapentaenoyl-CoA + H+ + NADH(2-) | peroxisome | - | HGNC:3247 or HGNC:5213 | -
fatty acid activation(C15)x | ATP(4-) + coenzyme A(4-) + pristanic acid → AMP(2-) + diphosphate(3-) + pristanoyl-CoA | peroxisome | - | HGNC:10996 | -
RE3074 | (2R,6S,10S)-pristanate + ATP(4-) + coenzyme A(4-) ⇌ (2S)-pristanoyl-CoA + AMP(2-) + diphosphate(3-) | peroxisome | - | HGNC:10996 or HGNC:16496 or HGNC:16526 or HGNC:3569 or HGNC:3570 or HGNC:3571 | -
fatty acid beta oxidation(C15br-->C13br)x | coenzyme A(4-) + H2O + NAD(1-) + dioxygen + pristanoyl-CoA → hydrogen peroxide + H+ + NADH(2-) + propionyl-CoA(4-) + 4,8,12-trimethyltridecanoyl-CoA(4-) | peroxisome | - | HGNC:121 and HGNC:3247 and HGNC:5213 and HGNC:82 | -
fatty acid beta oxidation(C13br-->C11br)x | coenzyme A(4-) + H2O + NAD(1-) + dioxygen + 4,8,12-trimethyltridecanoyl-CoA(4-) → acetyl-CoA(4-) + hydrogen peroxide + H+ + NADH(2-) + 2,6,10-trimethyl undecanoylcoa | peroxisome | - | HGNC:121 and HGNC:3247 and HGNC:5213 and HGNC:82 | -
fatty acid beta oxidation(C11br-->C9br)x | coenzyme A(4-) + H2O + NAD(1-) + dioxygen + 2,6,10-trimethyl undecanoylcoa → 4,8 dimethylnonanoyl-CoA + hydrogen peroxide + H+ + NADH(2-) + propionyl-CoA(4-) | peroxisome | - | HGNC:121 and HGNC:3247 and HGNC:5213 and HGNC:82 | -
Peroxisomal lumped long chain fatty acid oxidation | coenzyme A(4-) + H2O + NAD(1-) + dioxygen + pristanoyl-CoA → C13 (trimethyl) fatty acyl-coa + hydrogen peroxide + H+ + NADH(2-) + propionyl-CoA(4-) | peroxisome | - | (HGNC:10606 and HGNC:121 and HGNC:2754 and (HGNC:3247 or HGNC:5213)) or (HGNC:121 and HGNC:2754 and (HGNC:3247 or HGNC:5213) and HGNC:82) | -
Peroxisomal lumped long chain fatty acid oxidation | C13 (trimethyl) fatty acyl-coa + coenzyme A(4-) + H2O + NAD(1-) + dioxygen → acetyl-CoA(4-) + C11 (trimethyl) fatty acyl-coa + hydrogen peroxide + H+ + NADH(2-) | peroxisome | - | (HGNC:10606 and HGNC:121 and HGNC:2754 and (HGNC:3247 or HGNC:5213)) or (HGNC:121 and HGNC:2754 and (HGNC:3247 or HGNC:5213) and HGNC:82) | -
Peroxisomal lumped long chain fatty acid oxidation | C11 (trimethyl) fatty acyl-coa + coenzyme A(4-) + H2O + NAD(1-) + dioxygen → 4,8 dimethylnonanoyl-CoA + hydrogen peroxide + H+ + NADH(2-) + propionyl-CoA(4-) | peroxisome | - | (HGNC:10606 and HGNC:121 and HGNC:2754 and (HGNC:3247 or HGNC:5213)) or (HGNC:121 and HGNC:2754 and (HGNC:3247 or HGNC:5213) and HGNC:82) | -
fatty acid beta oxidation(C8-->C6)x | coenzyme A(4-) + H2O + NAD(1-) + dioxygen + octanoyl-CoA(4-) → acetyl-CoA(4-) + hydrogen peroxide + H+ + hexanoyl-CoA(4-) + NADH(2-) | peroxisome | - | HGNC:119 and HGNC:3247 and HGNC:5213 and HGNC:82 | -
fatty acid beta oxidation(C6-->C4)x | coenzyme A(4-) + H2O + hexanoyl-CoA(4-) + NAD(1-) + dioxygen → acetyl-CoA(4-) + butyryl-CoA(4-) + hydrogen peroxide + H+ + NADH(2-) | peroxisome | - | HGNC:119 and HGNC:3247 and HGNC:5213 and HGNC:82 | -
fatty acid beta oxidation(C10:3-->C10:2)x | 2,4,7-decatrienoylcoa + H+ + NADPH(4-) → 3,7-decadienoylcoa + NADP(3-) | peroxisome | - | HGNC:2754 | -
isomerization(C10:2)x | 3,7-decadienoylcoa → 2,7-decadienoylcoa | peroxisome | - | HGNC:14601 or HGNC:3247 | -
fatty acid beta oxidation(C10:2-->C8:1)x | 2,7-decadienoylcoa + coenzyme A(4-) + H2O + NAD(1-) → acetyl-CoA(4-) + H+ + NADH(2-) + 5-octenoylcoa | peroxisome | - | HGNC:3247 and HGNC:5213 and HGNC:82 | -
fatty acid beta oxidation(C8:1-->C6:1)x | coenzyme A(4-) + H2O + NAD(1-) + dioxygen + 5-octenoylcoa → acetyl-CoA(4-) + hydrogen peroxide + H+ + 3-hexenoylcoa + NADH(2-) | peroxisome | - | HGNC:119 and HGNC:3247 and HGNC:5213 and HGNC:82 | -
isomerization(C6:1)x | 4 H+ + 3-hexenoylcoa → trans-hex-2-enoyl-CoA | peroxisome | - | HGNC:14601 or HGNC:3247 | -
fatty acid beta oxidation(C6:1-->C4:0)x | coenzyme A(4-) + H2O + trans-hex-2-enoyl-CoA + NAD(1-) → acetyl-CoA(4-) + butyryl-CoA(4-) + 5 H+ + NADH(2-) | peroxisome | - | HGNC:3247 and HGNC:5213 and HGNC:82 | -
fatty acid beta oxidation(C16:4-->C16:3)x | H+ + 2,4,7,10-hexadecatetraenoylcoa + NADPH(4-) → 3,7,10-hexadecatrienoylcoa + NADP(3-) | peroxisome | - | HGNC:2754 | -
isomerization(C16:3)x | 3,7,10-hexadecatrienoylcoa → 2,7,10-hexadecatrienoylcoa | peroxisome | - | HGNC:14601 or HGNC:3247 | -
fatty acid beta oxidation(C16:3-->C14:2)x | 2,7,10-hexadecatrienoylcoa + coenzyme A(4-) + H2O + NAD(1-) → acetyl-CoA(4-) + H+ + NADH(2-) + (3E,5Z)-tetradecadienoyl-CoA(4-) | peroxisome | - | HGNC:3247 and HGNC:5213 and HGNC:82 | -
fatty acid beta oxidation(C14:2-->C12:2)x | coenzyme A(4-) + H2O + NAD(1-) + dioxygen + (3E,5Z)-tetradecadienoyl-CoA(4-) → acetyl-CoA(4-) + hydrogen peroxide + H+ + NADH(2-) + (3Z,6Z)-dodecadienoyl-CoA(4-) | peroxisome | - | HGNC:119 and HGNC:3247 and HGNC:5213 and HGNC:82 | -
isomerization(C12:2)x | 4 H+ + (3Z,6Z)-dodecadienoyl-CoA(4-) → 2,6-dodecadienoylcoa | peroxisome | - | HGNC:14601 or HGNC:3247 | -
fatty acid beta oxidation(C12:2-->C10:1)x | 2,6-dodecadienoylcoa + coenzyme A(4-) + H2O + NAD(1-) → acetyl-CoA(4-) + cis-dec-4-enoyl-CoA + H+ + NADH(2-) | peroxisome | - | HGNC:3247 and HGNC:5213 and HGNC:82 | -
RE1519 | cis-dec-4-enoyl-CoA + FAD → (2-trans,4-cis)-deca-2,4-dienoyl-CoA + FADH2(2-) | peroxisome | - | - | -
RE1516 | FAD + linoleoyl-CoA ⇌ trans,cis,cis-2,9,12-octadecatrienoyl-CoA + FADH2(2-) | peroxisome | - | - | -
RE1523 | trans,cis,cis-2,9,12-octadecatrienoyl-CoA + H2O ⇌ (3S)-3-hydroxylinoleoyl-CoA | peroxisome | - | HGNC:3247 | -
fatty acid beta oxidation(C10:1-->C10:2)x | cis-dec-4-enoyl-CoA + dioxygen → (2-trans,4-cis)-deca-2,4-dienoyl-CoA + hydrogen peroxide | peroxisome | - | HGNC:119 | -
fatty acid beta oxidation(C16:5-->C16:4)x | H+ + 2,4,7,10,13-hexadecapentaenoylcoa + NADPH(4-) → 3,7,10,13-hexadecatetraenoylcoa + NADP(3-) | peroxisome | - | HGNC:2754 | -
isomerization(C16:4)x | 3,7,10,13-hexadecatetraenoylcoa → 2,7,10,13-hexadecatetraenoylcoa | peroxisome | - | HGNC:14601 or HGNC:3247 | -
fatty acid beta oxidation(C16:4-->C14:3)x | 2,7,10,13-hexadecatetraenoylcoa + coenzyme A(4-) + H2O + NAD(1-) → 5,8,11-tetradecatrienoylcoa + acetyl-CoA(4-) + H+ + NADH(2-) | peroxisome | - | HGNC:3247 and HGNC:5213 and HGNC:82 | -
fatty acid beta oxidation(C14:3-->C12:3)x | 5,8,11-tetradecatrienoylcoa + coenzyme A(4-) + H2O + NAD(1-) + dioxygen → 3,6,9-dodecatrienoylcoa + acetyl-CoA(4-) + hydrogen peroxide + H+ + NADH(2-) | peroxisome | - | HGNC:119 and HGNC:3247 and HGNC:5213 and HGNC:82 | -